One subsystem of P3_A9 (Mvgnu/glyclact), a genome-scale metabolic model of an organism or community that the file does not name: 9 reactions and 7 genes.
The model file names no subsystems; reactions are grouped by the subsystem or pathway that their identifiers have in BiGG, VMH, KEGG or MetaCyc, so a group may be only a fragment of its pathway.

reaction | equation | compartment | EC | gene rule | PMID
3-hydroxyacyl-CoA dehydratase (3-hydroxyisobutyryl-CoA) (mitochondria) | 2-Methylprop-2-enoyl-CoA + H2O -> (S)-3-Hydroxyisobutyryl-CoA | cytosol | 4.2.1.17 | IEIDKBMP_01349 | -
2 Methylprop 2 enoyl CoA  2 Methylbut 2 enoyl CoA | Trans-2-Methylbut-2-enoyl-CoA + H2O -> (S)-3-Hydroxy-2-methylbutyryl-CoA | cytosol | 4.2.1.17 | IEIDKBMP_01349 | -
3 hydroxyacyl CoA dehydrogenase  2 Methylacetoacetyl CoA | (S)-3-Hydroxy-2-methylbutyryl-CoA + NAD+ <-> 2-Methyl-3-acetoacetyl-CoA + H+ + NADH | cytosol | 1.1.1.178, 1.1.1.35 | IEIDKBMP_00246 | -
2-Methylacetyl-CoA thiolase | 2-Methyl-3-acetoacetyl-CoA + CoA -> Acetyl-CoA + Propanoyl-CoA | cytosol | 2.3.1.16, 2.3.1.9 | - | -
MCTC_1 | 3-Methylbut-2-enoyl-CoA + ATP + Bicarbonate -> 3-Methylglutaconyl-CoA + ADP + Phosphate + H+ | cytosol | - | IEIDKBMP_03384 | -
Methylglutaconyl-CoA hydratase | 3-Methylglutaconyl-CoA + H2O <-> Hydroxymethylglutaryl CoA | cytosol | 4.2.1.18 | - | -
2-oxoisovalerate dehydrogenase (acylating; 4-methyl-2-oxopentaoate) | 4-Methyl-2-oxopentanoate + CoA + NAD+ <-> CO2 + Isovaleryl-CoA + NADH | cytosol | 1.2.1.25 | IEIDKBMP_03659 or (IEIDKBMP_03659 and IEIDKBMP_03660 and IEIDKBMP_03661 and IEIDKBMP_03662) | -
2-oxoisovalerate dehydrogenase (acylating; 3-methyl-2-oxobutanoate) | 3-Methyl-2-oxobutanoate + CoA + NAD+ -> CO2 + Isobutyryl-CoA + NADH | cytosol | 1.2.1.25 | IEIDKBMP_03659 or (IEIDKBMP_03659 and IEIDKBMP_03660 and IEIDKBMP_03661 and IEIDKBMP_03662) | -
2-oxoisovalerate dehydrogenase (acylating; 3-methyl-2-oxopentanoate) | (S)-3-Methyl-2-oxopentanoate + CoA + NAD+ -> 2-Methylbutanoyl-CoA + CO2 + NADH | cytosol | 1.2.1.25 | IEIDKBMP_03659 or (IEIDKBMP_03659 and IEIDKBMP_03660 and IEIDKBMP_03661 and IEIDKBMP_03662) | -

Subsystem: Valine, leucine and isoleucine degradation